One subsystem of 761_or_mb1_mdr_rdr_dp_mb2_lib_bz_fix (JorgeAEP/JorgeEspejel_MasterThesis), a genome-scale metabolic model of an organism or community that the file does not name: 6 reactions and 7 genes.
The model file names no subsystems; reactions are grouped by the subsystem or pathway that their identifiers have in BiGG, VMH, KEGG or MetaCyc, so a group may be only a fragment of its pathway.

1. Acyl-CoA dehydrogenase (butanoyl-CoA), EC 1.3.1.44, 1.3.1.9, 1.3.99.2
   Crotonoyl-CoA + H+ + NADH -> Butanoyl-CoA + NAD+  (cytosol)
   Genes: CMKDEE_03432 or CMKDEE_04251 or CMKDEE_04252
   KEGG R01171; MetaNetX MNXR95305

2. Acyl-CoA dehydrogenase (hexanoyl-CoA), EC 1.3.1.44
   H+ + Trans-Hex-2-enoyl-CoA + NADH <-> Hexanoyl-CoA (n-C6:0CoA) + NAD+  (cytosol)
   Genes: CMKDEE_03182 or CMKDEE_03432
   MetaNetX MNXR95308

3. Acyl-CoA dehydrogenase (octanoyl-CoA), EC 1.3.99.3
   NAD+ + Octanoyl-CoA (n-C8:0CoA) <-> H+ + NADH + Trans-Oct-2-enoyl-CoA  (cytosol)
   Genes: CMKDEE_03182 or CMKDEE_03432
   MetaNetX MNXR95310

4. Fatty acid  CoA ligase  tetradecanoate
   ATP + CoA + Tetradecanoate (n-C14:0) -> AMP + Diphosphate + Tetradecanoyl-CoA (n-C14:0CoA)  (cytosol)
   Genes: CMKDEE_02690 or CMKDEE_03266
   MetaNetX MNXR99145

5. Acyl-CoA dehydrogenase (tetradecanoyl-CoA), EC 1.3.99.3
   NAD+ + Tetradecanoyl-CoA (n-C14:0CoA) <-> H+ + NADH + Trans-Tetradec-2-enoyl-CoA  (cytosol)
   Genes: CMKDEE_03182 or CMKDEE_03432
   MetaNetX MNXR95315

6. HBCH
   (S)-3-Hydroxybutanoyl-CoA + 4 H+ -> Crotonyl-CoA + H2O  (cytosol)
   Genes: CMKDEE_01984

Subsystem: Fatty Acid Degradation